Others in Gea obscuriglobus UQM 2246
Subsystem of AGORA2 Gea obscuriglobus UQM 2246, a genome-scale metabolic model of Gea obscuriglobus UQM 2246, version 2.01. It holds 3 reactions and 3 genes.
Reactions are grouped by the subsystem they have in other AGORA2 strains.

1. Malonate decarboxylase (MALDC), EC 4.1.1.89
   Malonate + H+ → Acetate + CO2  (cytoplasm)
   Genes: unknown genes and GEMOB_RS47180

2. NADPH protein-disulfide oxidoreductase (PRODTHLOX)
   NADP+ + Protein dithiol ⇌ H+ + NADPH + Protein disulfide  (cytoplasm)
   Genes: GEMOB_RS23830

3. Peptide-methionine thioredoxin-disulfide S-oxidoreductase (TRDOXOX)
   H2O + Peptide-L-methionine + Oxidized thioredoxin ⇌ Peptide-L-methionine (R)-S-oxide + Reduced thioredoxin  (cytoplasm)
   Genes: GEMOB_RS37305

Genes: GEMOB_RS47180, GEMOB_RS23830, GEMOB_RS37305